Pyruvate metabolism in Synechococcus sp. (strain WH7803)
Subsystem of Path2Models BMID000000140603, a genome-scale metabolic model of Synechococcus sp. (strain WH7803). It holds 27 reactions and 22 genes.
The model assigns no subsystems; reactions are grouped by the KEGG pathway of their KEGG reaction, so a group may be only a fragment of its pathway. Arrows are two-way because the pipeline did not curate directions.

- H2O + fumarate(2-) <=> (S)-malate in the intracellular. (S)-malate hydro-lyase (fumarate-forming) (EC 4.2.1.2), encoded by SynWH7803_2039.
- H(+) + FAD + (S)-malate <=> H(+) + FADH2 + oxaloacetate in the intracellular. (S)-Malate:(acceptor) oxidoreductase (EC 1.1.5.4, 1.1.99.16), encoded by SynWH7803_0602.
- H(+) + oxaloacetate + phosphate <=> CO(2) + H2O + phosphoenolpyruvate in the intracellular. phosphate:oxaloacetate carboxy-lyase (adding phosphate;phosphoenolpyruvate-forming) (EC 4.1.1.31), encoded by SynWH7803_0454.
- H(+) + H(+) + pyruvate + Thiamine diphosphate <=> CO(2) + 2-Hydroxyethyl-ThPP in the intracellular. pyruvate:thiamin diphosphate acetaldehydetransferase (decarboxylating) (EC 1.2.4.1, 2.2.1.6, 4.1.1.1), encoded by SynWH7803_1363 or SynWH7803_1734 or SynWH7803_0645 or SynWH7803_1644 or SynWH7803_0582 or SynWH7803_1744.
- H(+) + [Dihydrolipoyllysine-residue acetyltransferase] S-acetyldihydrolipoyllysine + Thiamine diphosphate <=> 2-Hydroxyethyl-ThPP + Enzyme N6-(lipoyl)lysine in the intracellular. R03270 (EC 1.2.4.1), encoded by SynWH7803_1363 or SynWH7803_1734 or SynWH7803_0582 or SynWH7803_1744.
- H(+) + NADH(2-) + Enzyme N6-(lipoyl)lysine <=> dihydrolipoylprotein + NAD(+) in the intracellular. enzyme N6-(dihydrolipoyl)lysine:NAD+ oxidoreductase (EC 1.8.1.4), encoded by SynWH7803_1744 or SynWH7803_0582 or SynWH7803_1363 or SynWH7803_1734.
- dihydrolipoylprotein + acetyl-CoA(4-) <=> CoA + [Dihydrolipoyllysine-residue acetyltransferase] S-acetyldihydrolipoyllysine in the intracellular. acetyl-CoA:enzyme N6-(dihydrolipoyl)lysine S-acetyltransferase (EC 2.3.1.12), encoded by SynWH7803_0582 or SynWH7803_1363 or SynWH7803_1734 or SynWH7803_1744.
- H2O + acetaldehyde + NAD(+) <=> 2 H(+) + NADH(2-) + acetate in the intracellular. Acetaldehyde:NAD+ oxidoreductase (EC 1.17.1.4, 1.2.1.18, 1.2.1.19, 1.2.1.21, 1.2.1.22, 1.2.1.24, 1.2.1.28, 1.2.1.3, 1.2.1.31, 1.2.1.32, 1.2.1.36, 1.2.1.39, 1.2.1.41, 1.2.1.46, 1.2.1.47, 1.2.1.48, 1.2.1.5, 1.2.1.69, 1.2.1.8, 1.5.1.12), encoded by SynWH7803_0544.
- acetyl phosphate(2-) + ADP <=> acetate + ATP in the intracellular. ATP:acetate phosphotransferase (EC 2.7.2.1, 2.7.2.15), encoded by SynWH7803_0207.
- H(+) + acetate + ATP <=> diphosphate(3-) + acetyl AMP in the intracellular. ATP:acetate adenylyltransferase (EC 6.2.1.1), encoded by SynWH7803_1040.
- H(+) + AMP + acetyl-CoA(4-) <=> CoA + acetyl AMP in the intracellular. acetyl adenylate:CoA acetyltransferase (EC 6.2.1.1), encoded by SynWH7803_1040.
- acetyl phosphate(2-) + phosphate <=> diphosphate(3-) + acetate in the intracellular. diphosphate:acetate phosphotransferase (EC 2.7.2.12), encoded by SynWH7803_0207.
- H2O + NADP(+) + acetaldehyde <=> 2 H(+) + acetate + NADPH in the intracellular. Acetaldehyde:NADP+ oxidoreductase (EC 1.2.1.3, 1.2.1.4, 1.2.1.5), encoded by SynWH7803_0544.
- H2O + acetyl phosphate(2-) <=> H(+) + acetate + phosphate in the intracellular. Acetyl phosphate phosphohydrolase (EC 3.6.1.7), encoded by SynWH7803_1564.
- CoA + acetate + ATP <=> acetyl-CoA(4-) + ADP + phosphate in the intracellular. Acetate:CoA ligase (ADP-forming) (EC 6.2.1.13), encoded by SynWH7803_1040.
- H2O + acetyl-CoA(4-) + 3-methyl-2-oxobutanoate <=> H(+) + CoA + (2S)-2-isopropylmalate(2-) in the intracellular. acetyl-CoA:3-methyl-2-oxobutanoate C-acetyltransferase (thioester-hydrolysing, carboxymethyl-forming) (EC 2.3.3.13, 4.1.3.12), encoded by SynWH7803_1586.
- H(+) + malonyl-CoA(5-) + ADP + phosphate <=> acetyl-CoA(4-) + ATP + bicarbonate in the intracellular. Acetyl-CoA:carbon-dioxide ligase (ADP-forming) (EC 6.4.1.2), encoded by SynWH7803_0033 or SynWH7803_0656 or SynWH7803_1148 or SynWH7803_2128.
- CoA + pyruvate <=> acetyl-CoA(4-) + formate in the intracellular. Acetyl-CoA:formate C-acetyltransferase (EC 1.97.1.4, 2.3.1.54), encoded by SynWH7803_0582 or SynWH7803_1363 or SynWH7803_1734 or SynWH7803_1744.
- H(+) + CO(2) + reduced ferredoxin + acetyl-CoA(4-) <=> CoA + oxidized ferredoxin + pyruvate in the intracellular. pyruvate:ferredoxin 2-oxidoreductase (CoA-acetylating) (EC 1.2.7.-, 1.2.7.1), encoded by SynWH7803_0582 or SynWH7803_1363 or SynWH7803_1734 or SynWH7803_1744.
- pyruvate + ATP <=> H(+) + ADP + phosphoenolpyruvate in the intracellular. ATP:pyruvate 2-O-phosphotransferase (EC 2.7.1.40), encoded by SynWH7803_1218 or SynWH7803_2388.
- pyruvate + ribonucleoside triphosphate <=> ribonucleoside diphosphate + phosphoenolpyruvate in the intracellular. NTP:pyruvate O2-phosphotransferase (EC 2.7.1.40), encoded by SynWH7803_1218.
- CO(2) + ADP + phosphoenolpyruvate <=> ATP + oxaloacetate in the intracellular. ATP:oxaloacetate carboxy-lyase (transphosphorylating;phosphoenolpyruvate-forming) (EC 4.1.1.49), encoded by SynWH7803_0454.
- H(+) + oxaloacetate + GTP <=> CO(2) + GDP(2-) + phosphoenolpyruvate in the intracellular. GTP:oxaloacetate carboxy-lyase (adding GTP;phosphoenolpyruvate-forming) (EC 4.1.1.32), encoded by SynWH7803_0454.
- H(+) + CO(2) + phosphoenolpyruvate + IDP <=> ITP(3-) + oxaloacetate in the intracellular. ITP:oxaloacetate carboxy-lyase (adding ITP; phosphoenolpyruvate-forming) (EC 4.1.1.32, 4.1.1.49), encoded by SynWH7803_0454.
- H2O + pyruvate + ATP <=> 2 H(+) + AMP + phosphoenolpyruvate + phosphate in the intracellular. ATP:pyruvate,water phosphotransferase (EC 2.7.9.2), encoded by SynWH7803_1218.
- methylglyoxal + glutathione <=> (R)-S-lactoylglutathionate(1-) in the intracellular. (R)-S-Lactoylglutathione methylglyoxal-lyase (isomerizing) (EC 4.4.1.5), encoded by SynWH7803_2378.
- H(+) + (R)-lactate + glutathione <=> (R)-S-lactoylglutathionate(1-) + H2O in the intracellular. (R)-S-Lactoylglutathione hydrolase (EC 3.1.2.6), encoded by SynWH7803_0694.

Genes: SynWH7803_0544, SynWH7803_1363, SynWH7803_1734, SynWH7803_0645, SynWH7803_1644, SynWH7803_0582, SynWH7803_1744, SynWH7803_1218, SynWH7803_2388, SynWH7803_2039, SynWH7803_1586, SynWH7803_0207, SynWH7803_0454, SynWH7803_2378, SynWH7803_0694, SynWH7803_0602, SynWH7803_1040, SynWH7803_0033, SynWH7803_0656, SynWH7803_1148, SynWH7803_2128, SynWH7803_1564